Valine, leucine and isoleucine biosynthesis in Chloroflexus aggregans DSM 9485
Subsystem of KBase model GCF_000021945.1, a genome-scale metabolic model of Chloroflexus aggregans DSM 9485. It holds 8 reactions and 6 genes.
The model file names no subsystems; reactions are grouped by the subsystem or pathway that their identifiers have in BiGG, VMH, KEGG or MetaCyc, so a group may be only a fragment of its pathway.

- H2O + Acetyl-CoA + 3-Methyl-2-oxobutanoate → CoA + H+ + 2-Isopropylmalate in the cytosol. acetyl-CoA:3-methyl-2-oxobutanoate C-acetyltransferase (thioester-hydrolysing, carboxymethyl-forming) (EC 2.3.3.13, 4.1.3.12), encoded by CAGG_RS06160.
- 2-Isopropylmalate ⇌ H2O + 2-Isopropylmaleate in the cytosol. 2-Isopropylmalate hydro-lyase (EC 4.2.1.33), encoded by CAGG_RS06175 or CAGG_RS06170 or (CAGG_RS06170 and CAGG_RS06175).
- 3-Isopropylmalate ⇌ H2O + 2-Isopropylmaleate in the cytosol. 3-Isopropylmalate hydro-lyase (EC 4.2.1.33), encoded by CAGG_RS06175 or CAGG_RS06170 or (CAGG_RS06170 and CAGG_RS06175).
- 2-Aceto-2-hydroxybutanoate ⇌ (R)-3-Hydroxy-3-methyl-2-oxopentanoate in the cytosol. (S)-2-Aceto-2-hydroxybutanoate:NADP+ oxidoreductase (isomerizing) (EC 1.1.1.86, 5.4.99.3), encoded by CAGG_RS06155.
- NADP + 2,3-Dihydroxy-3-methylvalerate ⇌ NADPH + H+ + (R)-3-Hydroxy-3-methyl-2-oxopentanoate in the cytosol. (R)-2,3-Dihydroxy-3-methylpentanoate:NADP+ oxidoreductase (isomerizing) (EC 1.1.1.86), encoded by CAGG_RS06155.
- NAD + 3-Isopropylmalate ⇌ NADH + H+ + 2-isopropyl-3-oxosuccinate in the cytosol. 3-Isopropylmalate:NAD+ oxidoreductase (EC 1.1.1.85), encoded by CAGG_RS02895.
- 2,3-Dihydroxy-3-methylvalerate → H2O + 3MOP in the cytosol. (R)-2,3-Dihydroxy-3-methylpentanoate hydro-lyase (EC 4.2.1.9), encoded by CAGG_RS05485.
- NADP + 2,3-Dihydroxy-isovalerate ⇌ NADPH + H+ + 2-Oxo-3-hydroxyisovalerate in the cytosol. (R)-2,3-Dihydroxy-3-methylbutanoate:NADP+ oxidoreductase (isomerizing) (EC 1.1.1.86), encoded by CAGG_RS06155.

Genes: CAGG_RS06160, CAGG_RS06155, CAGG_RS06175, CAGG_RS06170, CAGG_RS02895, CAGG_RS05485